One subsystem of iCTH664 (maranasgroup/iCTH669), a genome-scale metabolic model of an organism or community that the file does not name: 3 reactions and 3 genes.
The model file names no subsystems; reactions are grouped by the subsystem or pathway that their identifiers have in BiGG, VMH, KEGG or MetaCyc, so a group may be only a fragment of its pathway.

1. 5-fluorouracil phosphoribosyltransferase, EC 2.7.1.48
   5 Fluorouridine c + ATP_c -> 5 Fluorouridine monophosphate c + ADP_c + H plus c  (cytosol)
   Genes: GenBank_TGS_domain__containing_protein_Clo1313_1891

2. 6-thioinosine 5'-monophosphate:NAD oxidoreductase, EC 1.1.1.205
   6 Thioinosine 5 monophosphate c + H2O_c + NAD_c -> 6 Thioxanthine 5 monophosphate c + H plus c + NADH_c  (cytosol)
   Genes: GenBank_IMP_dehydrogenase_Clo1313_1542

3. 6-thioxanthine 5'-monophosphate:L-glutamine amido-ligase, EC 6.3.5.2
   6 Thioxanthine 5 monophosphate c + ATP_c + L Glutamine c + H2O_c -> 6 Thioguanosine monophosphate c + AMP_c + L Glutamate c + 2 H plus c + PPi_c  (cytosol)
   Genes: GenBank_GMP_synthase,_large_subunit_Clo1313_1846

Genes: GenBank_TGS_domain__containing_protein_Clo1313_1891, GenBank_IMP_dehydrogenase_Clo1313_1542, GenBank_GMP_synthase,_large_subunit_Clo1313_1846

Subsystem: Drug metabolism - other enzymes